AGORA2 Salmonella enterica subsp enterica serovar Newport str CVM 21539: Glycerophospholipid metabolism (part 2 of 2)
Organism: Salmonella enterica subsp enterica serovar Newport str CVM 21539
203 reactions and 67 genes.

104. isotetradecanoyl-glycerol-3-phosphate O-acyltransferase, EC 2.3.1.15
   Glycerol 3-phosphate + H+ + fa1coa,Iso-C14:0 CoA Isotetradecanoyl-CoA → 1-isotetradecanoyl-sn-glycerol 3-phosphate (12-methyl-tridecanoyl, iso-C14) + CoA  (cytosol)
   Genes: (SEEN539_RS34255 or WP_001272784.1) or (SEEN539_RS35880 and SEEN539_RS28490)

105. isotetradecanoyl-1-acylglycerol-3-phosphate O-acyltransferase, EC 2.3.1.51
   1-isotetradecanoyl-sn-glycerol 3-phosphate (12-methyl-tridecanoyl, iso-C14) + fa1coa,Iso-C14:0 CoA Isotetradecanoyl-CoA → CoA + H+ + 1,2-diisotetradecanoyl-sn-glycerol 3-phosphate (12-methyl-tridecanoyl, iso-C14)  (cytosol)
   Genes: SEEN539_RS36045

106. isotetradecanoyl-phosphatidate cytidylyltransferase, EC 2.7.7.41
   CTP + H+ + 1,2-diisotetradecanoyl-sn-glycerol 3-phosphate (12-methyl-tridecanoyl, iso-C14) → CDP-1,2-diisotetradecanoylglycerol (12-methyl-tridecanoyl, iso-C14) + Diphosphate  (cytosol)
   Genes: WP_000922422.1 or SEEN539_RS30970

107. isotetradecanoyl-CDPdiacylglycerolsn-glycerol-3-phosphate 3-phosphatidyltransferase, EC 2.7.8.5
   CDP-1,2-diisotetradecanoylglycerol (12-methyl-tridecanoyl, iso-C14) + Glycerol 3-phosphate → CMP + H+ + Phosphatidylglycerophosphate (12-methyltridecanoyl, iso-C14)  (cytosol)
   Genes: SEEN539_RS41000 or WP_001160192.1

108. isotetradecanoyl-Phosphatidylglycerophosphate phosphohydrolase, EC 3.1.3.27
   H2O + Phosphatidylglycerophosphate (12-methyltridecanoyl, iso-C14) → Phosphatidylglycerol (12-methyltridecanoyl, iso-C14) + phosphate  (cytosol)
   Genes: (WP_000154063.1 or SEEN539_RS38755) or (SEEN539_RS43045 or WP_000948651.1)

109. isotetradecanoyl-CDPdiacylglycerol-serine O-phosphatidyltransferase, EC 2.7.8.8
   CDP-1,2-diisotetradecanoylglycerol (12-methyl-tridecanoyl, iso-C14) + L-serine → CMP + H+ + Phosphatidylserine (12-methyl-tridecanoyl, iso-C14)  (cytosol)
   Genes: SEEN539_RS43925

110. isotetradecanoyl-phosphatidylserine decarboxylase, EC 4.1.1.65
   H+ + Phosphatidylserine (12-methyl-tridecanoyl, iso-C14) → CO2 + Phosphatidylethanolamine (12-methyl-tridecanoyl, iso-C14)  (cytosol)
   Genes: SEEN539_RS33275

111. isopentadecanoyl-glycerol-3-phosphate O-acyltransferase, EC 2.3.1.15
   Glycerol 3-phosphate + H+ + fa3coa,Iso-C15:0 CoA Isopentadecanoyl-CoA → 1-isopentadecanoyl-sn-glycerol 3-phosphate (13-methyl-tetradecanoyl, iso-C15) + CoA  (cytosol)
   Genes: (SEEN539_RS34255 or WP_001272784.1) or (SEEN539_RS28490 and SEEN539_RS35880)

112. isopentadecanoyl-1-acylglycerol-3-phosphate O-acyltransferase, EC 2.3.1.51
   1-isopentadecanoyl-sn-glycerol 3-phosphate (13-methyl-tetradecanoyl, iso-C15) + fa3coa,Iso-C15:0 CoA Isopentadecanoyl-CoA → CoA + H+ + 1,2-diisopentadecanoyl-sn-glycerol 3-phosphate (13-methyl-tetradecanoyl, iso-C15)  (cytosol)
   Genes: SEEN539_RS36045

113. isopentadecanoyl-phosphatidate cytidylyltransferase, EC 2.7.7.41
   CTP + H+ + 1,2-diisopentadecanoyl-sn-glycerol 3-phosphate (13-methyl-tetradecanoyl, iso-C15) → CDP-1,2-diisopentadecanoylglycerol (13-methyl-tetradecanoyl, iso-C15) + Diphosphate  (cytosol)
   Genes: SEEN539_RS30970 or WP_000922422.1

114. isopentadecanoyl-CDPdiacylglycerolsn-glycerol-3-phosphate 3-phosphatidyltransferase, EC 2.7.8.5
   CDP-1,2-diisopentadecanoylglycerol (13-methyl-tetradecanoyl, iso-C15) + Glycerol 3-phosphate → CMP + H+ + Phosphatidylglycerophosphate (13-methyltetradecanoyl, iso-C15)  (cytosol)
   Genes: WP_001160192.1 or SEEN539_RS41000

115. isopentadecanoyl-Phosphatidylglycerophosphate phosphohydrolase, EC 3.1.3.27
   H2O + Phosphatidylglycerophosphate (13-methyltetradecanoyl, iso-C15) → Phosphatidylglycerol (13-methyltetradecanoyl, iso-C15) + phosphate  (cytosol)
   Genes: (WP_000154063.1 or SEEN539_RS38755) or (SEEN539_RS43045 or WP_000948651.1)

116. isopentadecanoyl-CDPdiacylglycerol-serine O-phosphatidyltransferase, EC 2.7.8.8
   CDP-1,2-diisopentadecanoylglycerol (13-methyl-tetradecanoyl, iso-C15) + L-serine → CMP + H+ + Phosphatidylserine (13-methyl-tetradecanoyl, iso-C15)  (cytosol)
   Genes: SEEN539_RS43925

117. isopentadecanoyl-phosphatidylserine decarboxylase, EC 4.1.1.65
   H+ + Phosphatidylserine (13-methyl-tetradecanoyl, iso-C15) → CO2 + Phosphatidylethanolamine (13-methyl-tetradecanoyl, iso-C15)  (cytosol)
   Genes: SEEN539_RS33275

118. isohexadecanoyl-glycerol-3-phosphate O-acyltransferase, EC 2.3.1.15
   Glycerol 3-phosphate + H+ + fa6coa,Iso-C16:0 CoA Isohexadecanoyl-CoA → 1-isohexadecanoyl-sn-glycerol 3-phosphate (14-methyl-pentadecanoyl, iso-C16) + CoA  (cytosol)
   Genes: (SEEN539_RS34255 or WP_001272784.1) or (SEEN539_RS35880 and SEEN539_RS28490)

119. isohexadecanoyl-1-acylglycerol-3-phosphate O-acyltransferase, EC 2.3.1.51
   1-isohexadecanoyl-sn-glycerol 3-phosphate (14-methyl-pentadecanoyl, iso-C16) + fa6coa,Iso-C16:0 CoA Isohexadecanoyl-CoA → CoA + H+ + 1,2-diisohexadecanoyl-sn-glycerol 3-phosphate (14-methyl-pentadecanoyl, iso-C16)  (cytosol)
   Genes: SEEN539_RS36045

120. isohexadecanoyl-phosphatidate cytidylyltransferase, EC 2.7.7.41
   CTP + H+ + 1,2-diisohexadecanoyl-sn-glycerol 3-phosphate (14-methyl-pentadecanoyl, iso-C16) → CDP-1,2-diisohexadecanoylglycerol (14-methyl-pentadecanoyl, iso-C16) + Diphosphate  (cytosol)
   Genes: WP_000922422.1 or SEEN539_RS30970

121. isohexadecanoyl-CDPdiacylglycerolsn-glycerol-3-phosphate 3-phosphatidyltransferase, EC 2.7.8.5
   CDP-1,2-diisohexadecanoylglycerol (14-methyl-pentadecanoyl, iso-C16) + Glycerol 3-phosphate → CMP + H+ + Phosphatidylglycerophosphate (14-methylpentadecanoyl, iso-C16)  (cytosol)
   Genes: WP_001160192.1 or SEEN539_RS41000

122. isohexadecanoyl-Phosphatidylglycerophosphate phosphohydrolase, EC 3.1.3.27
   H2O + Phosphatidylglycerophosphate (14-methylpentadecanoyl, iso-C16) → Phosphatidylglycerol (14-methylpentadecanoyl, iso-C16) + phosphate  (cytosol)
   Genes: (SEEN539_RS38755 or WP_000154063.1) or (WP_000948651.1 or SEEN539_RS43045)

123. isohexadecanoyl-CDPdiacylglycerol-serine O-phosphatidyltransferase, EC 2.7.8.8
   CDP-1,2-diisohexadecanoylglycerol (14-methyl-pentadecanoyl, iso-C16) + L-serine → CMP + H+ + Phosphatidylserine (14-methyl-pentadecanoyl, iso-C16)  (cytosol)
   Genes: SEEN539_RS43925

124. isohexadecanoyl-phosphatidylserine decarboxylase, EC 4.1.1.65
   H+ + Phosphatidylserine (14-methyl-pentadecanoyl, iso-C16) → CO2 + Phosphatidylethanolamine (14-methyl-pentadecanoyl, iso-C16)  (cytosol)
   Genes: SEEN539_RS33275

125. isoheptadecanoyl-glycerol-3-phosphate O-acyltransferase, EC 2.3.1.15
   Glycerol 3-phosphate + fa11coa, Iso-C17:0 CoA Isoheptadecanoyl-CoA → 1-isoheptadecanoyl-sn-glycerol 3-phosphate (15-methyl-hexadecanoyl, iso-C17) + CoA  (cytosol)
   Genes: (SEEN539_RS34255 or WP_001272784.1) or (SEEN539_RS28490 and SEEN539_RS35880)

126. isoheptadecanoyl-1-acylglycerol-3-phosphate O-acyltransferase, EC 2.3.1.51
   1-isoheptadecanoyl-sn-glycerol 3-phosphate (15-methyl-hexadecanoyl, iso-C17) + fa11coa, Iso-C17:0 CoA Isoheptadecanoyl-CoA → CoA + 1,2-diisoheptadecanoyl-sn-glycerol 3-phosphate (15-methyl-hexadecanoyl, iso-C17)  (cytosol)
   Genes: SEEN539_RS36045

127. isoheptadecanoyl-phosphatidate cytidylyltransferase, EC 2.7.7.41
   CTP + H+ + 1,2-diisoheptadecanoyl-sn-glycerol 3-phosphate (15-methyl-hexadecanoyl, iso-C17) → CDP-1,2-diisoheptadecanoylglycerol (15-methyl-hexadecanoyl, iso-C17) + Diphosphate  (cytosol)
   Genes: SEEN539_RS30970 or WP_000922422.1

128. isoheptadecanoyl-CDPdiacylglycerolsn-glycerol-3-phosphate 3-phosphatidyltransferase, EC 2.7.8.5
   CDP-1,2-diisoheptadecanoylglycerol (15-methyl-hexadecanoyl, iso-C17) + Glycerol 3-phosphate → CMP + H+ + Phosphatidylglycerophosphate (15-methyl-hexadecanoyl, iso-C17)  (cytosol)
   Genes: SEEN539_RS41000 or WP_001160192.1

129. isoheptadecanoyl-Phosphatidylglycerophosphate phosphohydrolase, EC 3.1.3.27
   H2O + Phosphatidylglycerophosphate (15-methyl-hexadecanoyl, iso-C17) → Phosphatidylglycerol (15-methyl-hexadecanoyl, iso-C17) + phosphate  (cytosol)
   Genes: (WP_000154063.1 or SEEN539_RS38755) or (SEEN539_RS43045 or WP_000948651.1)

130. isoheptadecanoyl-CDPdiacylglycerol-serine O-phosphatidyltransferase, EC 2.7.8.8
   CDP-1,2-diisoheptadecanoylglycerol (15-methyl-hexadecanoyl, iso-C17) + L-serine → CMP + H+ + Phosphatidylserine (15-methyl-hexadecanoyl, iso-C17)  (cytosol)
   Genes: SEEN539_RS43925

131. isoheptadecanoyl-phosphatidylserine decarboxylase, EC 4.1.1.65
   H+ + Phosphatidylserine (15-methyl-hexadecanoyl, iso-C17) → CO2 + Phosphatidylethanolamine (15-methyl-hexadecanoyl, iso-C17)  (cytosol)
   Genes: SEEN539_RS33275

132. Glycerol-3-Phosphate Dehydrogenase (NAD), EC 1.1.1.94
   Glycerol 3-phosphate + NAD+ ⇌ Dihydroxyacetone phosphate + H+ + NADH  (cytosol)
   Genes: SEEN539_RS30680 or SEEN539_RS30680

133. Alkaline Phosphatase, EC 3.1.3.1
   Dihydroxyacetone phosphate + H2O → glycerone + phosphate  (cytosol)
   Genes: WP_000985583.1 or WP_000217910.1

134. Acyl-CoA:glycerone-phosphate O-acyltransferase
   Acyl coenzyme A + Dihydroxyacetone phosphate ⇌ 1-acylglycerone 3-phosphate(2-) + CoA + H+  (cytosol)
   Genes: WP_001122767.1 or SEEN539_RS34520

135. glycerol-3-phosphate dehydrogenase (NADP), EC 1.1.1.94
   Glycerol 3-phosphate + NADP+ → Dihydroxyacetone phosphate + H+ + NADPH  (cytosol)
   Genes: SEEN539_RS30680 or SEEN539_RS30680

136. glycerol-3-phosphate dehydrogenase (ubiquinone-8), EC 1.1.99.5
   Glycerol 3-phosphate + Ubiquinone-8 → Dihydroxyacetone phosphate + Ubiquinol-8  (cytosol)
   Genes: WP_000448178.1

137. glycerol-3-phosphate dehydrogenase (menaquinone-8), EC 1.1.99.5
   Glycerol 3-phosphate + Menaquinone 8 → Dihydroxyacetone phosphate + Menaquinol 8  (cytosol)
   Genes: SEEN539_RS25140 or ((WP_000667150.1 or SEEN539_RS29925) and SEEN539_RS29930)

138. glycerol-3-phosphate dehydrogenase (demethylmenaquinone-8), EC 1.1.99.5
   2-Demethylmenaquinone 8 + Glycerol 3-phosphate → 2-Demethylmenaquinol 8 + Dihydroxyacetone phosphate  (cytosol)
   Genes: SEEN539_RS25140 or (SEEN539_RS29930 and (SEEN539_RS29925 or WP_000667150.1))

139. glycerol 3 phosphate dehydrogenase FAD irreversible
   FAD + Glycerol 3-phosphate → Dihydroxyacetone phosphate + FADH2  (cytosol)
   Genes: (SEEN539_RS29925 or WP_000667150.1) or SEEN539_RS25140 or SEEN539_RS29930 or WP_000448178.1

140. Phosphatidylserine syntase (n-C14:0), EC 2.7.8.8
   CDP-1,2-ditetradecanoylglycerol + L-serine → CMP + H+ + phosphatidylserine (ditetradecanoyl, n-C14:0)  (cytosol)
   Genes: SEEN539_RS43925

141. Phosphatidylserine decarboxylase (n-C14:0), EC 4.1.1.65
   H+ + phosphatidylserine (ditetradecanoyl, n-C14:0) → CO2 + phosphatidylethanolamine (ditetradecanoyl, n-C14:0)  (cytosol)
   Genes: SEEN539_RS33275

142. N-Acyl-L-amino-acid amidohydrolase
   N-Acyl-L-amino acid + H2O ⇌ R total + H+ + L-2-Amino acid  (cytosol)
   Genes: WP_001277822.1

143. 6-carboxyhexanoate-CoA ligase, EC 6.2.1.14
   ATP + CoA + Pimelate → AMP + Pimeloyl-CoA + Diphosphate  (cytosol)

144. diacylglycerol kinase (n-C12:0), EC 2.7.1.107
   1,2-Diacyl-sn-glycerol (didodecanoyl, n-C12:0) + ATP → ADP + H+ + 1,2-didodecanoyl-sn-glycerol 3-phosphate  (cytosol)
   Genes: WP_000002900.1 or SEEN539_RS34250

145. diacylglycerol kinase (n-C14:0), EC 2.7.1.107
   1,2-Diacyl-sn-glycerol (ditetradecanoyl, n-C14:0) + ATP → ADP + H+ + 1,2-ditetradecanoyl-sn-glycerol 3-phosphate  (cytosol)
   Genes: SEEN539_RS34250 or WP_000002900.1

146. diacylglycerol kinase (n-C14:1), EC 2.7.1.107
   1,2-Diacyl-sn-glycerol (ditetradec-7-enoyl, n-C14:1) + ATP → ADP + H+ + 1,2-ditetradec-7-enoyl-sn-glycerol 3-phosphate  (cytosol)
   Genes: WP_000002900.1 or SEEN539_RS34250

147. diacylglycerol kinase (n-C16:0), EC 2.7.1.107
   1,2-Diacyl-sn-glycerol (dihexadecanoyl, n-C16:0) + ATP → ADP + H+ + 1,2-dihexadecanoyl-sn-glycerol 3-phosphate  (cytosol)
   Genes: SEEN539_RS34250 or WP_000002900.1

148. diacylglycerol kinase (n-C16:1), EC 2.7.1.107
   1,2-Diacyl-sn-glycerol (dihexadec-9-enoyl, n-C16:1) + ATP → ADP + H+ + 1,2-dihexadec-9-enoyl-sn-glycerol 3-phosphate  (cytosol)
   Genes: SEEN539_RS34250 or WP_000002900.1

149. diacylglycerol kinase (n-C18:0), EC 2.7.1.107
   1,2-Diacyl-sn-glycerol (dioctadecanoyl, n-C18:0) + ATP → ADP + H+ + 1,2-dioctadecanoyl-sn-glycerol 3-phosphate  (cytosol)
   Genes: SEEN539_RS34250 or WP_000002900.1

150. diacylglycerol kinase (n-C18:1), EC 2.7.1.107
   1,2-Diacyl-sn-glycerol (dioctadec-11-enoyl, n-C18:1) + ATP → ADP + H+ + 1,2-dioctadec-11-enoyl-sn-glycerol 3-phosphate  (cytosol)
   Genes: SEEN539_RS34250 or WP_000002900.1

151. Ethanolamine-Phosphate Cytidylyltransferase, EC 2.7.7.14
   (2-Aminoethyl)phosphonate + CTP + H+ → CMP-2-aminoethylphosphonate + Diphosphate  (cytosol)
   Genes: SEEN539_RS37695

152. Glycerophosphodiester Phosphodiesterase (Glycerophosphocholine), EC 3.1.4.2, 3.1.4.46
   sn-Glycero-3-phosphocholine + H2O → Choline + Glycerol 3-phosphate + H+  (cytosol)
   Genes: (WP_000073554.1 or SEEN539_RS25270 or WP_000858952.1) or SEEN539_RS29940

153. Choline dehydrogenase (NADP)
   Choline + NADP+ ⇌ betaine aldehyde + H+ + NADPH  (cytosol)
   Genes: SEEN539_RS42350 or WP_000864928.1 or SEEN539_RS43230 or SEEN539_RS26860 or WP_000152557.1 or SEEN539_RS32695

154. Phosphatidylcholine:Sterol O-Acyltransferase, EC 2.3.1.43
   cholesterol + Phosphatidylcholine → lysophosphatidylcholine + cholesterol ester  (cytosol)
   Genes: WP_000118945.1 or SEEN539_RS26995

155. Lysolecithin 2,3-acylmutase
   2-Acyl-Sn-Glycero-3-Phosphocholine ⇌ lysophosphatidylcholine  (cytosol)
   Genes: SEEN539_RS35455 or WP_000071169.1

156. anteisoheptadecanoyl-Diacylglycerol kinase, EC 2.7.1.107
   1,2-Dianteisoheptadecanoyl-sn-glycerol + ATP → ADP + H+ + 1,2-dianteisoheptadecanoyl-sn-glycerol 3-phosphate (14-methyl-hexadecanoyl, anteiso-C17)  (cytosol)
   Genes: SEEN539_RS34250 or WP_000002900.1

157. anteisopentadecanoyl-Diacylglycerol kinase, EC 2.7.1.107
   1,2-Dianteisopentadecanoyl-sn-glycerol + ATP → ADP + H+ + 1,2-dianteisopentadecanoyl-sn-glycerol 3-phosphate (12-methyl-tetradecanoyl, anteiso-C15)  (cytosol)
   Genes: WP_000002900.1 or SEEN539_RS34250

158. isoheptadecanoyl-Diacylglycerol kinase, EC 2.7.1.107
   1,2-Diisoheptadecanoyl-sn-glycerol + ATP → ADP + H+ + 1,2-diisoheptadecanoyl-sn-glycerol 3-phosphate (15-methyl-hexadecanoyl, iso-C17)  (cytosol)
   Genes: WP_000002900.1 or SEEN539_RS34250

159. isohexadecanoyl-Diacylglycerol kinase, EC 2.7.1.107
   1,2-Diisohexadecanoyl-sn-glycerol + ATP → ADP + H+ + 1,2-diisohexadecanoyl-sn-glycerol 3-phosphate (14-methyl-pentadecanoyl, iso-C16)  (cytosol)
   Genes: SEEN539_RS34250 or WP_000002900.1

160. isopentadecanoyl-Diacylglycerol kinase, EC 2.7.1.107
   1,2-Diisopentadecanoyl-sn-glycerol + ATP → ADP + H+ + 1,2-diisopentadecanoyl-sn-glycerol 3-phosphate (13-methyl-tetradecanoyl, iso-C15)  (cytosol)
   Genes: SEEN539_RS34250 or WP_000002900.1

161. isotetradecanoyl-Diacylglycerol kinase, EC 2.7.1.107
   1,2-Diisotetradecanoyl-sn-glycerol + ATP → ADP + H+ + 1,2-diisotetradecanoyl-sn-glycerol 3-phosphate (12-methyl-tridecanoyl, iso-C14)  (cytosol)
   Genes: SEEN539_RS34250 or WP_000002900.1

162. Lysophospholipase L1 (2-acylglycerophosphoethanolamine, n-C12:0), EC 3.1.1.5
   1-Acyl-sn-glycero-3-phosphoethanolamine (n-C12:0) + H2O → laurate + sn-Glycero-3-phosphoethanolamine + H+  (cytosol)
   Genes: SEEN539_RS44895 or WP_000487685.1

163. Glycerophosphodiester phosphodiesterase (Glycerophosphoethanolamine), EC 3.1.4.46
   sn-Glycero-3-phosphoethanolamine + H2O → Ethanolamine + Glycerol 3-phosphate + H+  (cytosol)
   Genes: (WP_000858952.1 or SEEN539_RS25270 or WP_000073554.1) or SEEN539_RS29940

164. Lysophospholipase L1 (2-acylglycerophosphoethanolamine, n-C14:0), EC 3.1.1.5
   1-Acyl-sn-glycero-3-phosphoethanolamine (n-C14:0) + H2O → sn-Glycero-3-phosphoethanolamine + H+ + tetradecanoate (n-C14:0)  (cytosol)
   Genes: SEEN539_RS44895 or WP_000487685.1

165. Lysophospholipase L1 (2-acylglycerophosphoethanolamine, n-C14:1), EC 3.1.1.5
   1-Acyl-sn-glycero-3-phosphoethanolamine (n-C14:1) + H2O → sn-Glycero-3-phosphoethanolamine + H+ + tetradecenoate (n-C14:1)  (cytosol)
   Genes: SEEN539_RS44895 or WP_000487685.1

166. Lysophospholipase L1 (2-acylglycerophosphoethanolamine, n-C16:0), EC 3.1.1.5
   1-Acyl-sn-glycero-3-phosphoethanolamine (n-C16:0) + H2O → sn-Glycero-3-phosphoethanolamine + H+ + Hexadecanoate (n-C16:0)  (cytosol)
   Genes: SEEN539_RS44895 or WP_000487685.1

167. Lysophospholipase L1 (2-acylglycerophosphoethanolamine, n-C16:1), EC 3.1.1.5
   1-Acyl-sn-glycero-3-phosphoethanolamine (n-C16:1) + H2O → sn-Glycero-3-phosphoethanolamine + H+ + Hexadecenoate (n-C16:1)  (cytosol)
   Genes: WP_000487685.1 or SEEN539_RS44895

168. Lysophospholipase L1 (2-acylglycerophosphoethanolamine, n-C18:0), EC 3.1.1.5
   1-Acyl-sn-glycero-3-phosphoethanolamine (n-C18:0) + H2O → sn-Glycero-3-phosphoethanolamine + H+ + octadecanoate (n-C18:0)  (cytosol)
   Genes: SEEN539_RS44895 or WP_000487685.1

169. Lysophospholipase L1 (2-acylglycerophosphoethanolamine, n-C18:1), EC 3.1.1.5
   1-Acyl-sn-glycero-3-phosphoethanolamine (n-C18:1) + H2O → sn-Glycero-3-phosphoethanolamine + H+ + octadecenoate (n-C18:1)  (cytosol)
   Genes: SEEN539_RS44895 or WP_000487685.1

170. Lysophospholipase L1 (2-acylglycerophosphoglycerol, n-C12:0), EC 3.1.1.5
   1-Acyl-sn-glycero-3-phosphoglycerol (n-C12:0) + H2O → laurate + Glycerophosphoglycerol + H+  (cytosol)
   Genes: WP_000487685.1 or SEEN539_RS44895

171. Glycerophosphodiester phosphodiesterase (Glycerophosphoglycerol), EC 3.1.4.46
   Glycerophosphoglycerol + H2O → Glycerol 3-phosphate + Glycerol + H+  (cytosol)
   Genes: (WP_000858952.1 or WP_000073554.1 or SEEN539_RS25270) or SEEN539_RS29940

172. Lysophospholipase L1 (2-acylglycerophosphoglycerol, n-C14:0), EC 3.1.1.5
   1-Acyl-sn-glycero-3-phosphoglycerol (n-C14:0) + H2O → Glycerophosphoglycerol + H+ + tetradecanoate (n-C14:0)  (cytosol)
   Genes: SEEN539_RS44895 or WP_000487685.1

173. Lysophospholipase L1 (2-acylglycerophosphoglycerol, n-C14:1), EC 3.1.1.5
   1-Acyl-sn-glycero-3-phosphoglycerol (n-C14:1) + H2O → Glycerophosphoglycerol + H+ + tetradecenoate (n-C14:1)  (cytosol)
   Genes: WP_000487685.1 or SEEN539_RS44895

174. Lysophospholipase L1 (2-acylglycerophosphoglycerol, n-C16:0), EC 3.1.1.5
   1-Acyl-sn-glycero-3-phosphoglycerol (n-C16:0) + H2O → Glycerophosphoglycerol + H+ + Hexadecanoate (n-C16:0)  (cytosol)
   Genes: WP_000487685.1 or SEEN539_RS44895

175. Lysophospholipase L1 (2-acylglycerophosphoglycerol, n-C16:1), EC 3.1.1.5
   1-Acyl-sn-glycero-3-phosphoglycerol (n-C16:1) + H2O → Glycerophosphoglycerol + H+ + Hexadecenoate (n-C16:1)  (cytosol)
   Genes: WP_000487685.1 or SEEN539_RS44895

176. Lysophospholipase L1 (2-acylglycerophosphoglycerol, n-C18:0), EC 3.1.1.5
   1-Acyl-sn-glycero-3-phosphoglycerol (n-C18:0) + H2O → Glycerophosphoglycerol + H+ + octadecanoate (n-C18:0)  (cytosol)
   Genes: SEEN539_RS44895 or WP_000487685.1

177. Lysophospholipase L1 (2-acylglycerophosphoglycerol, n-C18:1), EC 3.1.1.5
   1-Acyl-sn-glycero-3-phosphoglycerol (n-C18:1) + H2O → Glycerophosphoglycerol + H+ + octadecenoate (n-C18:1)  (cytosol)
   Genes: SEEN539_RS44895 or WP_000487685.1

178. Lysophospholipase L2 (2-acylglycerophosphotidate, n-C12:0), EC 3.1.1.5
   2-dodecanoyl-sn-glycerol 3-phosphate + H2O → laurate + Glycerol 3-phosphate + 2 H+  (cytosol)
   Genes: WP_000487685.1 or SEEN539_RS44895

179. Lysophospholipase L2 (2-acylglycerophosphotidate, n-C14:0), EC 3.1.1.5
   2-tetradecanoyl-sn-glycerol 3-phosphate + H2O → Glycerol 3-phosphate + 2 H+ + tetradecanoate (n-C14:0)  (cytosol)
   Genes: WP_000487685.1 or SEEN539_RS44895

180. Lysophospholipase L2 (2-acylglycerophosphotidate, n-C14:1), EC 3.1.1.5
   2-tetradec-7-enoyl-sn-glycerol 3-phosphate + H2O → Glycerol 3-phosphate + 2 H+ + tetradecenoate (n-C14:1)  (cytosol)
   Genes: WP_000487685.1 or SEEN539_RS44895

181. Lysophospholipase L2 (2-acylglycerophosphotidate, n-C16:0), EC 3.1.1.5
   2-hexadecanoyl-sn-glycerol 3-phosphate + H2O → Glycerol 3-phosphate + 2 H+ + Hexadecanoate (n-C16:0)  (cytosol)
   Genes: WP_000487685.1 or SEEN539_RS44895

182. Lysophospholipase L2 (2-acylglycerophosphotidate, n-C16:1), EC 3.1.1.5
   2-hexadec-9-enoyl-sn-glycerol 3-phosphate + H2O → Glycerol 3-phosphate + 2 H+ + Hexadecenoate (n-C16:1)  (cytosol)
   Genes: SEEN539_RS44895 or WP_000487685.1

183. Lysophospholipase L2 (2-acylglycerophosphotidate, n-C18:0), EC 3.1.1.5
   2-octadecanoyl-sn-glycerol 3-phosphate + H2O → Glycerol 3-phosphate + 2 H+ + octadecanoate (n-C18:0)  (cytosol)
   Genes: SEEN539_RS44895 or WP_000487685.1

184. Lysophospholipase L2 (2-acylglycerophosphotidate, n-C18:1), EC 3.1.1.5
   2-octadec-11-enoyl-sn-glycerol 3-phosphate + H2O → Glycerol 3-phosphate + 2 H+ + octadecenoate (n-C18:1)  (cytosol)
   Genes: WP_000487685.1 or SEEN539_RS44895

185. Lysophospholipase L2 (2-acylglycerophosphoethanolamine, n-C12:0), EC 3.1.1.5
   2-Acyl-sn-glycero-3-phosphoethanolamine (n-C12:0) + H2O → laurate + sn-Glycero-3-phosphoethanolamine + H+  (cytosol)
   Genes: WP_000487685.1 or SEEN539_RS44895

186. Lysophospholipase L2 (2-acylglycerophosphoethanolamine, n-C14:0), EC 3.1.1.5
   2-Acyl-sn-glycero-3-phosphoethanolamine (n-C14:0) + H2O → sn-Glycero-3-phosphoethanolamine + H+ + tetradecanoate (n-C14:0)  (cytosol)
   Genes: WP_000487685.1 or SEEN539_RS44895

187. Lysophospholipase L2 (2-acylglycerophosphoethanolamine, n-C14:1), EC 3.1.1.5
   2-Acyl-sn-glycero-3-phosphoethanolamine (n-C14:1) + H2O → sn-Glycero-3-phosphoethanolamine + H+ + tetradecenoate (n-C14:1)  (cytosol)
   Genes: SEEN539_RS44895 or WP_000487685.1

188. Lysophospholipase L2 (2-acylglycerophosphoethanolamine, n-C16:0), EC 3.1.1.5
   2-Acyl-sn-glycero-3-phosphoethanolamine (n-C16:0) + H2O → sn-Glycero-3-phosphoethanolamine + H+ + Hexadecanoate (n-C16:0)  (cytosol)
   Genes: SEEN539_RS44895 or WP_000487685.1

189. Lysophospholipase L2 (2-acylglycerophosphoethanolamine, n-C16:1), EC 3.1.1.5
   2-Acyl-sn-glycero-3-phosphoethanolamine (n-C16:1) + H2O → sn-Glycero-3-phosphoethanolamine + H+ + Hexadecenoate (n-C16:1)  (cytosol)
   Genes: SEEN539_RS44895 or WP_000487685.1

190. Lysophospholipase L2 (2-acylglycerophosphoethanolamine, n-C18:0), EC 3.1.1.5
   2-Acyl-sn-glycero-3-phosphoethanolamine (n-C18:0) + H2O → sn-Glycero-3-phosphoethanolamine + H+ + octadecanoate (n-C18:0)  (cytosol)
   Genes: WP_000487685.1 or SEEN539_RS44895

191. Lysophospholipase L2 (2-acylglycerophosphoethanolamine, n-C18:1), EC 3.1.1.5
   2-Acyl-sn-glycero-3-phosphoethanolamine (n-C18:1) + H2O → sn-Glycero-3-phosphoethanolamine + H+ + octadecenoate (n-C18:1)  (cytosol)
   Genes: SEEN539_RS44895 or WP_000487685.1

192. Lysophospholipase L2 (2-acylglycerophosphoglycerol, n-C12:0), EC 3.1.1.5
   2-Acyl-sn-glycero-3-phosphoglycerol (n-C12:0) + H2O → laurate + Glycerophosphoglycerol + H+  (cytosol)
   Genes: SEEN539_RS44895 or WP_000487685.1

193. Lysophospholipase L2 (2-acylglycerophosphoglycerol, n-C14:0), EC 3.1.1.5
   2-Acyl-sn-glycero-3-phosphoglycerol (n-C14:0) + H2O → Glycerophosphoglycerol + H+ + tetradecanoate (n-C14:0)  (cytosol)
   Genes: SEEN539_RS44895 or WP_000487685.1

194. Lysophospholipase L2 (2-acylglycerophosphoglycerol, n-C14:1), EC 3.1.1.5
   2-Acyl-sn-glycero-3-phosphoglycerol (n-C14:1) + H2O → Glycerophosphoglycerol + H+ + tetradecenoate (n-C14:1)  (cytosol)
   Genes: SEEN539_RS44895 or WP_000487685.1

195. Lysophospholipase L2 (2-acylglycerophosphoglycerol, n-C16:0), EC 3.1.1.5
   2-Acyl-sn-glycero-3-phosphoglycerol (n-C16:0) + H2O → Glycerophosphoglycerol + H+ + Hexadecanoate (n-C16:0)  (cytosol)
   Genes: SEEN539_RS44895 or WP_000487685.1

196. Lysophospholipase L2 (2-acylglycerophosphoglycerol, n-C16:1), EC 3.1.1.5
   2-Acyl-sn-glycero-3-phosphoglycerol (n-C16:1) + H2O → Glycerophosphoglycerol + H+ + Hexadecenoate (n-C16:1)  (cytosol)
   Genes: SEEN539_RS44895 or WP_000487685.1

197. Lysophospholipase L2 (2-acylglycerophosphoglycerol, n-C18:0), EC 3.1.1.5
   2-Acyl-sn-glycero-3-phosphoglycerol (n-C18:0) + H2O → Glycerophosphoglycerol + H+ + octadecanoate (n-C18:0)  (cytosol)
   Genes: SEEN539_RS44895 or WP_000487685.1

198. Lysophospholipase L2 (2-acylglycerophosphoglycerol, n-C18:1), EC 3.1.1.5
   2-Acyl-sn-glycero-3-phosphoglycerol (n-C18:1) + H2O → Glycerophosphoglycerol + H+ + octadecenoate (n-C18:1)  (cytosol)
   Genes: SEEN539_RS44895 or WP_000487685.1

199. Serine-phosphoethanolamine ethanolaminephosphohydrolase
   H2O + Serine phosphoethanolamine ⇌ O-phosphonatoethanaminium(1-) + H+ + L-serine  (cytosol)
   Genes: SEEN539_RS36000

200. Phosphoethanolamine Cytidyltransferase, EC 2.7.7.14
   CTP + O-phosphonatoethanaminium(1-) + H+ → CDP-ethanolamine(1-) + Diphosphate  (cytosol)
   Genes: SEEN539_RS37695

201. Alkyl Acylglycerol Phosphoethanolamine Transferase
   1-alkyl 2-acylglycerol + CDP-ethanolamine(1-) + H+ → 1-alkyl 2-acylglycerol 3-phosphoethanolamine + CMP + H2O  (cytosol)
   Genes: WP_000964141.1 or SEEN539_RS31465

202. S-Adenosyl-L-Methionine:Ethanolamine-Phosphate N-Methyltransferase, EC 2.1.1.103
   S-Adenosyl-L-methionine + O-phosphonatoethanaminium(1-) ⇌ N-methylethanolaminium phosphate(1-) + S-Adenosyl-L-homocysteine + H+  (cytosol)
   Genes: WP_000138962.1

203. CTP:N-methylethanolamine-phosphate cytidylyltransferase
   N-methylethanolaminium phosphate(1-) + CTP + H+ ⇌ CDP-N-methylethanolamine + Diphosphate  (cytosol)
   Genes: WP_000741650.1 or SEEN539_RS44485